One subsystem of AGORA2 Escherichia coli KTE28, a genome-scale metabolic model of Escherichia coli KTE28, version 2.01: 15 reactions and 25 genes.

reaction | equation | compartment | EC | gene rule | PMID
galactose-6-phosphate isomerase | 6-Phospho-D-galactose <=> D-Tagatose 6-phosphate | cytosol | 5.3.1.26 | WEO_RS22655 or WP_001526579.1 | -
Galactitol-1-phosphate dehydrogenase | Galactitol 1-phosphate + Nicotinamide adenine dinucleotide <=> proton + Nicotinamide adenine dinucleotide - reduced + D-Tagatose 6-phosphate | cytosol | 1.1.1.251 | (WEO_RS11895 or WP_000844233.1) or (WP_000844233.1 or WEO_RS11895) | -
galactonate dehydratase | D-Galactonate => 2-Dehydro-3-deoxy-D-galactonate + Water | cytosol | 4.2.1.6 | WEO_RS03815 or WEO_RS03815 | -
2-dehydro-3-deoxygalactonokinase | 2-Dehydro-3-deoxy-D-galactonate + ATP => 2-Dehydro-3-deoxy-D-galactonate 6-phosphate + ADP + proton | cytosol | 2.7.1.58 | WEO_RS03055 or WP_001528027.1 or WEO_RS03805 | -
2-dehydro-3-deoxy-6-phosphogalactonate aldolase | 2-Dehydro-3-deoxy-D-galactonate 6-phosphate <=> Glyceraldehyde 3-phosphate + Pyruvate | cytosol | 4.1.2.21 | (WEO_RS03060 or WEO_RS03810) or WEO_RS06935 | -
Tagatose-bisphosphate aldolase | D-Tagatose 1,6-biphosphate <=> Dihydroxyacetone phosphate + Glyceraldehyde 3-phosphate | cytosol | 4.1.2.40 | WEO_RS06575 | -
galactitol-1-phosphate:NAD+ oxidoreductase | Galactitol 1-phosphate + Nicotinamide adenine dinucleotide <=> L-Tagatose 6-phosphate + Nicotinamide adenine dinucleotide - reduced | cytosol | - | WP_000844233.1 or WEO_RS11895 | -
3-Ketolactose galactohydrolase | 3-Ketolactose + Water <=> 3-Keto-beta-D-galactose + beta D-glucose | cytosol | - | WEO_RS21220 or WP_001524144.1 | -
b-galactosidase | Water + Lactose => D-Galactose + D-glucose | cytosol | 3.2.1.23 | (WEO_RS21220 or WP_001524144.1) or (WEO_RS21220 or WP_001524144.1) | -
Galactokinase | ATP + D-Galactose => ADP + D-galactopyranose 1-phosphate + proton | cytosol | 2.7.1.6 | WP_001526768.1 or WEO_RS19510 | -
Galactose-1-Phosphate Uridylyltransferase | D-galactopyranose 1-phosphate + proton + UTP <=> Diphosphate + UDP-D-galactose(2-) | cytosol | 2.7.7.10, 2.7.7.64 | WP_000191512.1 or WEO_RS19505 | -
UDPglucose 4-Epimerase | UDPglucose <=> UDP-D-galactose(2-) | cytosol | 5.1.3.2 | WP_001526769.1 or WEO_RS19500 or WEO_RS12105 | -
UDPglucose-Hexose-1-Phosphate Uridylyltransferase | D-galactopyranose 1-phosphate + UDPglucose <=> D-Glucose 1-phosphate + UDP-D-galactose(2-) | cytosol | 2.7.7.12 | - | -
UTP-Glucose-1-Phosphate Uridylyltransferase | D-Glucose 1-phosphate + proton + UTP <=> Diphosphate + UDPglucose | cytosol | 2.7.7.9 | WEO_RS16875 or WEO_RS12110 or WP_000718995.1 | -
1,4-Lactone hydroxyacylhydrolase | 1,4-Lactone + Water <=> 4-Hydroxyacid + proton | cytosol | - | WP_000635528.1 | -

Subsystem: Galactose metabolism